Urea Cycle in Homo sapiens
Subsystem of S1SBMLmodel (stellaprins/Human1_RPE-PR), a genome-scale metabolic model of Homo sapiens. It holds 4 reactions and 4 genes.

- ATP + L-Aspartate + L-Citrulline => H + AMP + Diphosphate + N-(L-Arginino)succinate in the cytosol. ARGSS ATP + L-Citrulline + L-Aspartate --> AMP + Diphosphate + N-(L-Arginino)succinate (EC 6.3.4.5), encoded by ASS1.
- N-(L-Arginino)succinate <=> Fumarate + L-Arginine in the cytosol. ARGSL N-(L-Arginino)succinate --> Fumarate + L-Arginine (EC 4.3.2.1), encoded by ASL.
- H2O + L-Arginine => L-Ornithine + Urea in the cytosol. ARGN L-Arginine + H2O --> L-Ornithine + Urea (EC 3.5.3.1), encoded by ARG1.
- H2O + L-Arginine => L-Ornithine + Urea in the mitochondrion. ARGNm L-Arginine + H2O --> L-Ornithine + Urea (EC 3.5.3.1), encoded by ARG2.